BC01_69 (blhansen/GEM_method_review): Starch and sucrose metabolism
Organism: an organism or community that the file does not name
6 reactions and 12 genes.
The model file names no subsystems; reactions are grouped by the subsystem or pathway that their identifiers have in BiGG, VMH, KEGG or MetaCyc, so a group may be only a fragment of its pathway.

1. alpha-amylase, extracellular (strch1 -> strch2) (AMY1e)
   8 water + starch, structure 1 (1,6-{7[1,4-Glc], 4[1,4-Glc]}) => 8 D-glucopyranose + starch, structure 2 (1,6-{2[1,4-Glc], [1,4-Glc]})  (extracellular space)
   Genes: HGNC:478 or HGNC:476 or HGNC:474 or HGNC:475 or HGNC:474 or HGNC:477

2. oligo-1,6-glucosidase (strch2 ->strch3), extracellular (O16G2e)
   water + starch, structure 2 (1,6-{2[1,4-Glc], [1,4-Glc]}) => D-glucopyranose + maltose  (extracellular space)
   Genes: HGNC:10856

3. alpha-glucosidase, extracellular (MALTe), EC 3.2.1.20
   water + maltose => 2 D-glucopyranose  (extracellular space)
   Genes: HGNC:7043

4. alpha-amylase, extracellular (glygn2 -> glygn4) (AMY2e)
   glycogen, structure 2 (glycogenin-1,6-{7[1,4-Glc], 4[1,4-Glc]}) + 8 water => 8 D-glucopyranose + glycogen, structure 4 (glycogenin-1,6-{2[1,4-Glc], [1,4-Glc]})  (extracellular space)
   Genes: HGNC:478 or HGNC:476 or HGNC:474 or HGNC:475 or HGNC:474 or HGNC:477

5. alpha-glucosidase (MALT), EC 3.2.1.20
   water + maltose => 2 D-glucopyranose  (cytoplasm)
   Genes: HGNC:4065 or HGNC:4139 or HGNC:7043

6. UDPglucose pyrophosphohydrolase (UDPGP), EC 3.6.1.45, 3.6.1.8, 3.6.1.9
   water + UDP-D-glucose(2-) => alpha-D-glucose 1-phosphate(2-) + 2 proton + UMP(2-)  (cytoplasm)
   Genes: HGNC:3356 or HGNC:3357 or HGNC:3358